One subsystem of EMBL GEMs Corynebacterium variabile DSM 44702, a genome-scale metabolic model of Corynebacterium variabile DSM 44702: 4 reactions and 5 genes.
The model file names no subsystems; reactions are grouped by the subsystem or pathway that their identifiers have in BiGG, VMH, KEGG or MetaCyc, so a group may be only a fragment of its pathway.

1. Fatty acid  CoA ligase  hexadecanoate, EC 6.2.1.3
   ATP + CoA + Hexadecanoate (n-C16:0) → AMP + Palmitoyl-CoA (n-C16:0CoA) + Diphosphate  (cytosol)
   Genes: WP_014008558.1 or WP_014008768.1 or WP_014010543.1 or WP_014010594.1 or WP_014011448.1

2. Fatty acid  CoA ligase  hexadecenoate
   ATP + CoA + Hexadecenoate (n-C16:1) → AMP + Hexadecenoyl-CoA (n-C16:1CoA) + Diphosphate  (cytosol)
   Genes: WP_014008768.1 or WP_014010594.1 or WP_014011448.1

3. Fatty acid  CoA ligase  octadecanoate, EC 6.2.1.3
   ATP + CoA + Octadecanoate (n-C18:0) → AMP + Diphosphate + Stearoyl-CoA (n-C18:0CoA)  (cytosol)
   Genes: WP_014008558.1

4. Fatty acid  CoA ligase  octadecenoate
   ATP + CoA + Octadecenoate (n-C18:1) → AMP + Octadecenoyl-CoA (n-C18:1CoA) + Diphosphate  (cytosol)
   Genes: WP_014008768.1 or WP_014010594.1 or WP_014011448.1

Subsystem: Fatty acid activation